Generated by homology with MetaCyc database (JunGeng/Microbiota-D3): ethylene biosynthesis V (engineered)
Organism: Coprobacillus cateniformis
5 reactions and 4 genes.

1. citrate synthase, EC 2.3.3.16, 2.3.3.1
   acetyl-CoA + oxaloacetate + H2O -> citrate + CoA + H+  (system)
   Genes: HMPREF0273_RS0102335

2. citrate hydro-lyase;citrate dehydratase;citrate hydro-lyase (cis-aconitate-forming);aconitase;aconitate hydratase;Cytoplasmic aconitate hydratase
   citrate <-> cis-aconitate + H2O  (system)
   Genes: HMPREF0273_RS0106560

3. D-threo-isocitrate hydro-lyase (cis-aconitate-forming);aconitate hydratase;aconitase
   cis-aconitate + H2O <-> D-threo-isocitrate  (system)
   Genes: HMPREF0273_RS0106560

4. 2,3-bisphosphoglycerate-independent phosphoglycerate mutase;2,3-bisphosphoglycerate-dependent phosphoglycerate mutase;cofactor-independent phosphoglycerate mutase, EC 5.4.2.12
   2-phospho-D-glycerate <-> 3-phospho-D-glycerate  (system)
   Genes: gpmI

5. enolase;phosphoglycerate enolase;phosphopyruvate hydratase, EC 4.2.1.11
   2-phospho-D-glycerate <-> phosphoenolpyruvate + H2O  (system)
   Genes: eno or eno